A KEGG organism pathway
Organism: Microbacterium sp. 1.5R (Prokaryotes > Bacteria > Actinomycetota > Microbacterium)
Derived from the reference map by orthology, which does not show that the pathway is active here.

## Reactions
  trans-Cinnamate => cis-3-(3-Carboxyethenyl)-3,5-cyclohexadiene-1,2-diol. trans-Cinnamate + Oxygen + NADH + H+ <=> cis-3-(3-Carboxyethenyl)-3,5-cyclohexadiene-1,2-diol + NAD+ (R06783, EC 1.14.12.19). Catalysed by 3-phenylpropionate/trans-cinnamate dioxygenase ferredoxin component: BMW26_09770.
  trans-3-Hydroxycinnamate => trans-2,3-Dihydroxycinnamate. trans-3-Hydroxycinnamate + Oxygen + NADH + H+ <=> trans-2,3-Dihydroxycinnamate + H2O + NAD+ (R06787, EC 1.14.13.127). Catalysed by 3-(3-hydroxy-phenyl)propionate hydroxylase: BMW26_14550.
  2-Hydroxy-5-carboxymethylmuconate semialdehyde => 5-Carboxymethyl-2-hydroxymuconate. 2-Hydroxy-5-carboxymethylmuconate semialdehyde + NAD+ + H2O <=> 5-Carboxymethyl-2-hydroxymuconate + NADH + H+ (R04418, EC 1.2.1.60). Catalysed by 5-carboxymethyl-2-hydroxymuconic-semialdehyde dehydrogenase: BMW26_04680.
  2-Carboxy-2,5-dihydro-5-oxofuran-2-acetate => 2-Oxo-2,3-dihydrofuran-5-acetate. 2-Carboxy-2,5-dihydro-5-oxofuran-2-acetate <=> 2-Oxo-2,3-dihydrofuran-5-acetate + CO2 (R03470, EC 4.1.1.44). Catalysed by 4-carboxymuconolactone decarboxylase: BMW26_14385.
  3-(3-Hydroxyphenyl)propanoic acid => 3-(2,3-Dihydroxyphenyl)propanoate. 3-(3-Hydroxyphenyl)propanoic acid + Oxygen + NADH + H+ <=> 3-(2,3-Dihydroxyphenyl)propanoate + H2O + NAD+ (R06786, EC 1.14.13.127). Catalysed by 3-(3-hydroxy-phenyl)propionate hydroxylase: BMW26_14550.
  Phenylpropanoate => cis-3-(Carboxy-ethyl)-3,5-cyclo-hexadiene-1,2-diol. Phenylpropanoate + Oxygen + NADH + H+ <=> cis-3-(Carboxy-ethyl)-3,5-cyclo-hexadiene-1,2-diol + NAD+ (R06782, EC 1.14.12.19). Catalysed by 3-phenylpropionate/trans-cinnamate dioxygenase ferredoxin component: BMW26_09770.
  1-Hydroxymethylnaphthalene => 1-Naphthaldehyde. 1-Hydroxymethylnaphthalene + NAD+ <=> 1-Naphthaldehyde + NADH + H+ (R06917, EC 1.1.1.1). Catalysed by alcohol dehydrogenase, propanol-preferring: BMW26_01330.
  (2-Naphthyl)methanol => 2-Naphthaldehyde. (2-Naphthyl)methanol + NAD+ <=> 2-Naphthaldehyde + NADH + H+ (R06927, EC 1.1.1.1). Catalysed by alcohol dehydrogenase, propanol-preferring: BMW26_01330.

The pathway described above: Degradation of aromatic compounds - Microbacterium sp. 1.5R
KEGG pathway micr01220
Class: Pathway map

Microorganisms are known to be capable of degrading diverse chemical substances including man-made chemicals in the environment that are mostly aromatic compounds. This diagram illustrates combination patterns of reaction modules for biodegradation of aromatic compounds, consisting of three main types of ring dihydroxylation modules, followed by meta- or ortho-cleavage modules, together with an optional preprocessing module for converting methyl group to carboxyl group on the aromatic ring.
